Organism: Homo sapiens

## Associated metabolites
PC(O-22:0/18:3(6Z,9Z,12Z)); PC(O-22:0/18:3(9Z,12Z,15Z)); PC(O-22:0/20:1(11Z)); PC(O-22:0/20:4(8Z,11Z,14Z,17Z)); PC(O-22:0/22:3(10Z,13Z,16Z)); PC(O-22:0/22:6(4Z,7Z,10Z,13Z,16Z,19Z)); PC(O-22:1(13Z)/20:4(8Z,11Z,14Z,17Z)); PC(O-22:1(13Z)/22:2(13Z,16Z)); PC(O-22:1(13Z)/22:3(10Z,13Z,16Z)); PC(O-22:2(13Z,16Z)/20:2(11Z,14Z)); PC(O-22:2(13Z,16Z)/22:2(13Z,16Z)); PC(O-22:2(13Z,16Z)/22:3(10Z,13Z,16Z)); PC(O-22:3(10Z,13Z,16Z)/22:3(10Z,13Z,16Z)); PC(O-24:0/18:3(6Z,9Z,12Z)); PC(O-24:0/18:3(9Z,12Z,15Z)); PC(O-24:0/20:4(8Z,11Z,14Z,17Z)); PC(P-16:0/18:1(12Z)-2OH(9,10)); PC(P-16:0/18:1(12Z)-O(9S,10R)); PC(P-16:0/18:1(9Z)-O(12,13)); PC(P-16:0/18:2(10E,12Z)+=O(9)); PC(P-16:0/18:2(9Z,11E)+=O(13)); PC(P-16:0/18:3(10,12,15)-OH(9)); PC(P-16:0/18:3(9,11,15)-OH(13)); PC(P-16:0/20:3(5Z,11Z,14Z)-O(8,9)); PC(P-16:0/20:3(5Z,8Z,11Z)-O(14R,15S)); PC(P-16:0/20:3(5Z,8Z,14Z)-O(11S,12R)); PC(P-16:0/20:3(6,8,11)-OH(5)); PC(P-16:0/20:3(8Z,11Z,14Z)-2OH(5,6)); PC(P-16:0/20:3(8Z,11Z,14Z)-O(5,6)); PC(P-16:0/20:4(5E,8Z,12Z,14Z)-OH(11R)); PC(P-16:0/20:4(5Z,7E,11Z,14Z)-OH(9)); PC(P-16:0/20:4(5Z,8Z,10E,14Z)-OH(12S)); PC(P-16:0/20:4(5Z,8Z,11Z,13E)+=O(15)); PC(P-16:0/20:4(5Z,8Z,11Z,13E)-OH(15S)); PC(P-16:0/20:4(5Z,8Z,11Z,14Z)-OH(16R)); PC(P-16:0/20:4(5Z,8Z,11Z,14Z)-OH(17)); PC(P-16:0/20:4(5Z,8Z,11Z,14Z)-OH(18R)); PC(P-16:0/20:4(5Z,8Z,11Z,14Z)-OH(19S)); PC(P-16:0/20:4(5Z,8Z,11Z,14Z)-OH(20)); PC(P-16:0/20:4(6E,8Z,11Z,13E)-2OH(5S,15S)); PC(P-16:0/20:4(6E,8Z,11Z,14Z)+=O(5)); PC(P-16:0/20:4(6E,8Z,11Z,14Z)-OH(5S)); PC(P-16:0/20:4(6Z,8E,10E,14Z)-2OH(5S,12R)); PC(P-16:0/20:4(7E,9E,11Z,13E)-3OH(5S,6R,15S)); PC(P-16:0/20:4(8Z,11Z,14Z,17Z)-2OH(5S,6R)); PC(P-16:0/20:5(5Z,8Z,10E,14Z,17Z)-OH(12)); PC(P-16:0/20:5(5Z,8Z,11Z,14Z,16E)-OH(18)); PC(P-16:0/20:5(5Z,8Z,11Z,14Z,16E)-OH(18R)); PC(P-16:0/20:5(6E,8Z,11Z,14Z,17Z)-OH(5)); PC(P-16:0/20:5(7Z,9Z,11E,13E,17Z)-3OH(5,6,15)); PC(P-16:0/22:5(4Z,7Z,10Z,13Z,19Z)-O(16,17)); PC(P-16:0/22:6(4Z,7Z,10Z,12E,16Z,19Z)-OH(14)); PC(P-16:0/22:6(4Z,7Z,10Z,13E,15E,19Z)-OH(17)); PC(P-16:0/22:6(4Z,7Z,11E,13Z,15E,19Z)-2OH(10S,17)); PC(P-16:0/22:6(4Z,8Z,10Z,13Z,16Z,19Z)-OH(7)); PC(P-16:0/22:6(5Z,7Z,10Z,13Z,16Z,19Z)-OH(4)); PC(P-16:0/22:6(5Z,8E,10Z,13Z,15E,19Z)-2OH(7S, 17S)); PC(P-16:0/5-iso PGF2VI); PC(P-16:0/6 keto-PGF1alpha); PC(P-16:0/LTE4); PC(P-16:0/P-16:0); PC(P-16:0/P-18:1(11Z)); PC(P-16:0/P-18:1(9Z)); PC(P-16:0/PGD1); PC(P-16:0/PGD2); PC(P-16:0/PGE1); PC(P-16:0/PGE2); PC(P-16:0/PGF1alpha); PC(P-16:0/PGF2alpha); PC(P-16:0/PGJ2); PC(P-16:0/TXB2); PC(P-18:0/18:1(12Z)-2OH(9,10)); PC(P-18:0/18:1(12Z)-O(9S,10R)); PC(P-18:0/18:1(9Z)-O(12,13)); PC(P-18:0/18:2(10E,12Z)+=O(9)); PC(P-18:0/18:2(9Z,11E)+=O(13)); PC(P-18:0/18:3(10,12,15)-OH(9)); PC(P-18:0/18:3(9,11,15)-OH(13)); PC(P-18:0/20:3(5Z,11Z,14Z)-O(8,9)); PC(P-18:0/20:3(5Z,8Z,11Z)-O(14R,15S)); PC(P-18:0/20:3(5Z,8Z,14Z)-O(11S,12R)); PC(P-18:0/20:3(6,8,11)-OH(5)); PC(P-18:0/20:3(8Z,11Z,14Z)-2OH(5,6)); PC(P-18:0/20:3(8Z,11Z,14Z)-O(5,6)); PC(P-18:0/20:4(5E,8Z,12Z,14Z)-OH(11R)); PC(P-18:0/20:4(5Z,7E,11Z,14Z)-OH(9)); PC(P-18:0/20:4(5Z,8Z,10E,14Z)-OH(12S)); PC(P-18:0/20:4(5Z,8Z,11Z,13E)+=O(15)); PC(P-18:0/20:4(5Z,8Z,11Z,13E)-OH(15S)); PC(P-18:0/20:4(5Z,8Z,11Z,14Z)-OH(16R)); PC(P-18:0/20:4(5Z,8Z,11Z,14Z)-OH(17)); PC(P-18:0/20:4(5Z,8Z,11Z,14Z)-OH(18R)); PC(P-18:0/20:4(5Z,8Z,11Z,14Z)-OH(19S)); PC(P-18:0/20:4(5Z,8Z,11Z,14Z)-OH(20)); PC(P-18:0/20:4(6E,8Z,11Z,13E)-2OH(5S,15S)); PC(P-18:0/20:4(6E,8Z,11Z,14Z)+=O(5)); PC(P-18:0/20:4(6E,8Z,11Z,14Z)-OH(5S)); PC(P-18:0/20:4(6Z,8E,10E,14Z)-2OH(5S,12R)); PC(P-18:0/20:4(7E,9E,11Z,13E)-3OH(5S,6R,15S)); PC(P-18:0/20:4(8Z,11Z,14Z,17Z)-2OH(5S,6R)); PC(P-18:0/20:5(5Z,8Z,10E,14Z,17Z)-OH(12)); PC(P-18:0/20:5(5Z,8Z,11Z,14Z,16E)-OH(18)); PC(P-18:0/20:5(5Z,8Z,11Z,14Z,16E)-OH(18R)); PC(P-18:0/20:5(6E,8Z,11Z,14Z,17Z)-OH(5)); PC(P-18:0/20:5(7Z,9Z,11E,13E,17Z)-3OH(5,6,15)); PC(P-18:0/22:5(4Z,7Z,10Z,13Z,19Z)-O(16,17)); PC(P-18:0/22:6(4Z,7Z,10Z,12E,16Z,19Z)-OH(14)); PC(P-18:0/22:6(4Z,7Z,10Z,13E,15E,19Z)-OH(17)); PC(P-18:0/22:6(4Z,7Z,11E,13Z,15E,19Z)-2OH(10S,17)); PC(P-18:0/22:6(4Z,8Z,10Z,13Z,16Z,19Z)-OH(7)); PC(P-18:0/22:6(5Z,7Z,10Z,13Z,16Z,19Z)-OH(4)); PC(P-18:0/22:6(5Z,8E,10Z,13Z,15E,19Z)-2OH(7S, 17S)); PC(P-18:0/5-iso PGF2VI); PC(P-18:0/6 keto-PGF1alpha); PC(P-18:0/LTE4); PC(P-18:0/P-18:1(11Z)); PC(P-18:0/P-18:1(9Z)); PC(P-18:0/PGD1); PC(P-18:0/PGD2); PC(P-18:0/PGE1); PC(P-18:0/PGE2); PC(P-18:0/PGF1alpha); PC(P-18:0/PGF2alpha); PC(P-18:0/PGJ2); PC(P-18:0/TXB2); PC(P-18:1(11Z)/18:1(12Z)-2OH(9,10)); PC(P-18:1(11Z)/18:1(12Z)-O(9S,10R)); PC(P-18:1(11Z)/18:1(9Z)-O(12,13)); PC(P-18:1(11Z)/18:2(10E,12Z)+=O(9)); PC(P-18:1(11Z)/18:2(9Z,11E)+=O(13)); PC(P-18:1(11Z)/18:3(10,12,15)-OH(9)); PC(P-18:1(11Z)/18:3(9,11,15)-OH(13)); PC(P-18:1(11Z)/20:3(5Z,11Z,14Z)-O(8,9)); PC(P-18:1(11Z)/20:3(5Z,8Z,11Z)-O(14R,15S)); PC(P-18:1(11Z)/20:3(5Z,8Z,14Z)-O(11S,12R)); PC(P-18:1(11Z)/20:3(6,8,11)-OH(5)); PC(P-18:1(11Z)/20:3(8Z,11Z,14Z)-2OH(5,6)); PC(P-18:1(11Z)/20:3(8Z,11Z,14Z)-O(5,6)); PC(P-18:1(11Z)/20:4(5E,8Z,12Z,14Z)-OH(11R)); PC(P-18:1(11Z)/20:4(5Z,7E,11Z,14Z)-OH(9)); PC(P-18:1(11Z)/20:4(5Z,8Z,10E,14Z)-OH(12S)); PC(P-18:1(11Z)/20:4(5Z,8Z,11Z,13E)+=O(15)); PC(P-18:1(11Z)/20:4(5Z,8Z,11Z,13E)-OH(15S)); PC(P-18:1(11Z)/20:4(5Z,8Z,11Z,14Z)-OH(16R)); PC(P-18:1(11Z)/20:4(5Z,8Z,11Z,14Z)-OH(17)); PC(P-18:1(11Z)/20:4(5Z,8Z,11Z,14Z)-OH(18R)); PC(P-18:1(11Z)/20:4(5Z,8Z,11Z,14Z)-OH(19S)); PC(P-18:1(11Z)/20:4(5Z,8Z,11Z,14Z)-OH(20)); PC(P-18:1(11Z)/20:4(6E,8Z,11Z,13E)-2OH(5S,15S)); PC(P-18:1(11Z)/20:4(6E,8Z,11Z,14Z)+=O(5)); PC(P-18:1(11Z)/20:4(6E,8Z,11Z,14Z)-OH(5S)); PC(P-18:1(11Z)/20:4(6Z,8E,10E,14Z)-2OH(5S,12R)); PC(P-18:1(11Z)/20:4(7E,9E,11Z,13E)-3OH(5S,6R,15S)); PC(P-18:1(11Z)/20:4(8Z,11Z,14Z,17Z)-2OH(5S,6R)); PC(P-18:1(11Z)/20:5(5Z,8Z,10E,14Z,17Z)-OH(12)); PC(P-18:1(11Z)/20:5(5Z,8Z,11Z,14Z,16E)-OH(18)); PC(P-18:1(11Z)/20:5(5Z,8Z,11Z,14Z,16E)-OH(18R)); PC(P-18:1(11Z)/20:5(6E,8Z,11Z,14Z,17Z)-OH(5)); PC(P-18:1(11Z)/20:5(7Z,9Z,11E,13E,17Z)-3OH(5,6,15)); PC(P-18:1(11Z)/22:5(4Z,7Z,10Z,13Z,19Z)-O(16,17)); PC(P-18:1(11Z)/22:6(4Z,7Z,10Z,12E,16Z,19Z)-OH(14)); PC(P-18:1(11Z)/22:6(4Z,7Z,10Z,13E,15E,19Z)-OH(17)); PC(P-18:1(11Z)/22:6(4Z,7Z,11E,13Z,15E,19Z)-2OH(10S,17)); PC(P-18:1(11Z)/22:6(4Z,8Z,10Z,13Z,16Z,19Z)-OH(7)); PC(P-18:1(11Z)/22:6(5Z,7Z,10Z,13Z,16Z,19Z)-OH(4)); PC(P-18:1(11Z)/22:6(5Z,8E,10Z,13Z,15E,19Z)-2OH(7S, 17S)); PC(P-18:1(11Z)/5-iso PGF2VI); PC(P-18:1(11Z)/6 keto-PGF1alpha); PC(P-18:1(11Z)/LTE4); PC(P-18:1(11Z)/P-16:0); PC(P-18:1(11Z)/P-18:0); PC(P-18:1(11Z)/P-18:1(11Z)); PC(P-18:1(11Z)/P-18:1(9Z)); PC(P-18:1(11Z)/PGD1); PC(P-18:1(11Z)/PGD2); PC(P-18:1(11Z)/PGE1); PC(P-18:1(11Z)/PGE2); PC(P-18:1(11Z)/PGF1alpha); PC(P-18:1(11Z)/PGF2alpha); PC(P-18:1(11Z)/PGJ2); PC(P-18:1(11Z)/TXB2); PC(P-18:1(9Z)/18:1(12Z)-2OH(9,10)); PC(P-18:1(9Z)/18:1(12Z)-O(9S,10R)); PC(P-18:1(9Z)/18:1(9Z)-O(12,13)); PC(P-18:1(9Z)/18:2(10E,12Z)+=O(9)); PC(P-18:1(9Z)/18:2(9Z,11E)+=O(13)); PC(P-18:1(9Z)/18:3(10,12,15)-OH(9)); PC(P-18:1(9Z)/18:3(9,11,15)-OH(13)); PC(P-18:1(9Z)/20:3(5Z,11Z,14Z)-O(8,9)); PC(P-18:1(9Z)/20:3(5Z,8Z,11Z)-O(14R,15S)); PC(P-18:1(9Z)/20:3(5Z,8Z,14Z)-O(11S,12R)); PC(P-18:1(9Z)/20:3(6,8,11)-OH(5)); PC(P-18:1(9Z)/20:3(8Z,11Z,14Z)-2OH(5,6)); PC(P-18:1(9Z)/20:3(8Z,11Z,14Z)-O(5,6)); PC(P-18:1(9Z)/20:4(5E,8Z,12Z,14Z)-OH(11R)); PC(P-18:1(9Z)/20:4(5Z,7E,11Z,14Z)-OH(9)); PC(P-18:1(9Z)/20:4(5Z,8Z,10E,14Z)-OH(12S)); PC(P-18:1(9Z)/20:4(5Z,8Z,11Z,13E)+=O(15)); PC(P-18:1(9Z)/20:4(5Z,8Z,11Z,13E)-OH(15S)); PC(P-18:1(9Z)/20:4(5Z,8Z,11Z,14Z)-OH(16R)); PC(P-18:1(9Z)/20:4(5Z,8Z,11Z,14Z)-OH(17)); PC(P-18:1(9Z)/20:4(5Z,8Z,11Z,14Z)-OH(18R)); PC(P-18:1(9Z)/20:4(5Z,8Z,11Z,14Z)-OH(19S)); PC(P-18:1(9Z)/20:4(5Z,8Z,11Z,14Z)-OH(20)); PC(P-18:1(9Z)/20:4(6E,8Z,11Z,13E)-2OH(5S,15S)); PC(P-18:1(9Z)/20:4(6E,8Z,11Z,14Z)+=O(5)); PC(P-18:1(9Z)/20:4(6E,8Z,11Z,14Z)-OH(5S)); PC(P-18:1(9Z)/20:4(6Z,8E,10E,14Z)-2OH(5S,12R)); PC(P-18:1(9Z)/20:4(7E,9E,11Z,13E)-3OH(5S,6R,15S)); PC(P-18:1(9Z)/20:4(8Z,11Z,14Z,17Z)-2OH(5S,6R)); PC(P-18:1(9Z)/20:5(5Z,8Z,10E,14Z,17Z)-OH(12)); PC(P-18:1(9Z)/20:5(5Z,8Z,11Z,14Z,16E)-OH(18)); PC(P-18:1(9Z)/20:5(5Z,8Z,11Z,14Z,16E)-OH(18R)); PC(P-18:1(9Z)/20:5(6E,8Z,11Z,14Z,17Z)-OH(5)); PC(P-18:1(9Z)/20:5(7Z,9Z,11E,13E,17Z)-3OH(5,6,15)); PC(P-18:1(9Z)/22:5(4Z,7Z,10Z,13Z,19Z)-O(16,17)); PC(P-18:1(9Z)/22:6(4Z,7Z,10Z,12E,16Z,19Z)-OH(14)); PC(P-18:1(9Z)/22:6(4Z,7Z,10Z,13E,15E,19Z)-OH(17)); PC(P-18:1(9Z)/22:6(4Z,7Z,11E,13Z,15E,19Z)-2OH(10S,17)); PC(P-18:1(9Z)/22:6(4Z,8Z,10Z,13Z,16Z,19Z)-OH(7)); PC(P-18:1(9Z)/22:6(5Z,7Z,10Z,13Z,16Z,19Z)-OH(4)); PC(P-18:1(9Z)/22:6(5Z,8E,10Z,13Z,15E,19Z)-2OH(7S, 17S)); PC(P-18:1(9Z)/5-iso PGF2VI); PC(P-18:1(9Z)/6 keto-PGF1alpha); PC(P-18:1(9Z)/LTE4); PC(P-18:1(9Z)/P-16:0); PC(P-18:1(9Z)/P-18:0); PC(P-18:1(9Z)/P-18:1(11Z)); PC(P-18:1(9Z)/P-18:1(9Z)); PC(P-18:1(9Z)/PGD1); PC(P-18:1(9Z)/PGD2); PC(P-18:1(9Z)/PGE1); PC(P-18:1(9Z)/PGE2); PC(P-18:1(9Z)/PGF1alpha); PC(P-18:1(9Z)/PGF2alpha); PC(P-18:1(9Z)/PGJ2); PC(P-18:1(9Z)/TXB2); PC(PGD1/14:0); PC(PGD1/14:1(9Z)); PC(PGD1/16:0); PC(PGD1/16:1(9Z)); PC(PGD1/17:0); PC(PGD1/18:0); PC(PGD1/18:1(11Z)); PC(PGD1/18:1(9Z)); PC(PGD1/18:2(9Z,12Z)); PC(PGD1/18:3(6Z,9Z,12Z)); PC(PGD1/18:3(9Z,12Z,15Z)); PC(PGD1/18:4(6Z,9Z,12Z,15Z)); PC(PGD1/20:0); PC(PGD1/20:1(11Z)); PC(PGD1/20:2(11Z,14Z)); PC(PGD1/20:3(5Z,8Z,11Z)); PC(PGD1/20:3(8Z,11Z,14Z)); PC(PGD1/20:4(5Z,8Z,11Z,14Z)); PC(PGD1/20:4(8Z,11Z,14Z,17Z)); PC(PGD1/20:5(5Z,8Z,11Z,14Z,17Z)); PC(PGD1/22:0); PC(PGD1/22:1(13Z)); PC(PGD1/22:2(13Z,16Z)); PC(PGD1/22:3(10Z,13Z,16Z)); PC(PGD1/22:4(7Z,10Z,13Z,16Z)); PC(PGD1/22:5(4Z,7Z,10Z,13Z,16Z)); PC(PGD1/22:5(7Z,10Z,13Z,16Z,19Z)); PC(PGD1/22:6(4Z,7Z,10Z,13Z,16Z,19Z)); PC(PGD1/24:0); PC(PGD1/24:1(15Z)); PC(PGD1/2:0); PC(PGD1/DiMe(11,3)); PC(PGD1/DiMe(11,5)); PC(PGD1/DiMe(13,5)); PC(PGD1/DiMe(9,3)); PC(PGD1/DiMe(9,5)); PC(PGD1/P-16:0); PC(PGD1/P-18:0); PC(PGD1/P-18:1(11Z)); PC(PGD1/P-18:1(9Z)); PC(PGD2/14:0); PC(PGD2/14:1(9Z)); PC(PGD2/15:0); PC(PGD2/16:0); PC(PGD2/16:1(9Z)); PC(PGD2/17:0); PC(PGD2/18:0); PC(PGD2/18:1(11Z)); PC(PGD2/18:1(9Z)); PC(PGD2/18:2(9Z,12Z)); PC(PGD2/18:3(6Z,9Z,12Z)); PC(PGD2/18:3(9Z,12Z,15Z)); PC(PGD2/18:4(6Z,9Z,12Z,15Z)); PC(PGD2/20:0); PC(PGD2/20:1(11Z)); PC(PGD2/20:2(11Z,14Z)); PC(PGD2/20:3(5Z,8Z,11Z)); PC(PGD2/20:3(8Z,11Z,14Z)); PC(PGD2/20:4(5Z,8Z,11Z,14Z)); PC(PGD2/20:4(8Z,11Z,14Z,17Z)); PC(PGD2/20:5(5Z,8Z,11Z,14Z,17Z)); PC(PGD2/22:0); PC(PGD2/22:1(13Z)); PC(PGD2/22:2(13Z,16Z)); PC(PGD2/22:3(10Z,13Z,16Z)); PC(PGD2/22:4(7Z,10Z,13Z,16Z)); PC(PGD2/22:5(4Z,7Z,10Z,13Z,16Z)); PC(PGD2/22:5(7Z,10Z,13Z,16Z,19Z)); PC(PGD2/22:6(4Z,7Z,10Z,13Z,16Z,19Z)); PC(PGD2/24:0); PC(PGD2/24:1(15Z)); PC(PGD2/2:0); PC(PGD2/DiMe(11,3)); PC(PGD2/DiMe(11,5)); PC(PGD2/DiMe(13,5)); PC(PGD2/DiMe(9,3)); PC(PGD2/DiMe(9,5)); PC(PGD2/P-16:0); PC(PGD2/P-18:0); PC(PGD2/P-18:1(11Z)); PC(PGD2/P-18:1(9Z)); PC(PGE1/14:0); PC(PGE1/14:1(9Z)); PC(PGE1/15:0); PC(PGE1/16:0); PC(PGE1/16:1(9Z)); PC(PGE1/17:0); PC(PGE1/18:0); PC(PGE1/18:1(11Z)); PC(PGE1/18:1(9Z)); PC(PGE1/18:2(9Z,12Z)); PC(PGE1/18:3(6Z,9Z,12Z)); PC(PGE1/18:3(9Z,12Z,15Z)); PC(PGE1/18:4(6Z,9Z,12Z,15Z)); PC(PGE1/20:0); PC(PGE1/20:1(11Z)); PC(PGE1/20:2(11Z,14Z)); PC(PGE1/20:3(5Z,8Z,11Z)); PC(PGE1/20:3(8Z,11Z,14Z)); PC(PGE1/20:4(5Z,8Z,11Z,14Z)); PC(PGE1/20:4(8Z,11Z,14Z,17Z)); PC(PGE1/20:5(5Z,8Z,11Z,14Z,17Z)); PC(PGE1/22:0); PC(PGE1/22:1(13Z)); PC(PGE1/22:2(13Z,16Z)); PC(PGE1/22:3(10Z,13Z,16Z)); PC(PGE1/22:4(7Z,10Z,13Z,16Z)); PC(PGE1/22:5(4Z,7Z,10Z,13Z,16Z)); PC(PGE1/22:5(7Z,10Z,13Z,16Z,19Z)); PC(PGE1/22:6(4Z,7Z,10Z,13Z,16Z,19Z)); PC(PGE1/24:0); PC(PGE1/24:1(15Z)); PC(PGE1/2:0); PC(PGE1/DiMe(11,3)); PC(PGE1/DiMe(11,5)); PC(PGE1/DiMe(13,5)); PC(PGE1/DiMe(9,3)); PC(PGE1/DiMe(9,5)); PC(PGE1/P-16:0); PC(PGE1/P-18:0); PC(PGE1/P-18:1(11Z)); PC(PGE1/P-18:1(9Z)); PC(PGE2/14:0); PC(PGE2/14:1(9Z)); PC(PGE2/15:0); PC(PGE2/16:0); PC(PGE2/16:1(9Z)); PC(PGE2/17:0); PC(PGE2/18:0); PC(PGE2/18:1(11Z)); PC(PGE2/18:1(9Z)); PC(PGE2/18:2(9Z,12Z)); PC(PGE2/18:3(6Z,9Z,12Z)); PC(PGE2/18:3(9Z,12Z,15Z)); PC(PGE2/18:4(6Z,9Z,12Z,15Z)); PC(PGE2/20:0); PC(PGE2/20:1(11Z)); PC(PGE2/20:2(11Z,14Z)); PC(PGE2/20:3(5Z,8Z,11Z)); PC(PGE2/20:3(8Z,11Z,14Z)); PC(PGE2/20:4(5Z,8Z,11Z,14Z)); PC(PGE2/20:4(8Z,11Z,14Z,17Z)); PC(PGE2/20:5(5Z,8Z,11Z,14Z,17Z)); PC(PGE2/22:0); PC(PGE2/22:1(13Z)); PC(PGE2/22:2(13Z,16Z)); PC(PGE2/22:3(10Z,13Z,16Z)); PC(PGE2/22:4(7Z,10Z,13Z,16Z)); PC(PGE2/22:5(4Z,7Z,10Z,13Z,16Z)); PC(PGE2/22:5(7Z,10Z,13Z,16Z,19Z)); PC(PGE2/22:6(4Z,7Z,10Z,13Z,16Z,19Z)); PC(PGE2/24:0); PC(PGE2/24:1(15Z)); PC(PGE2/2:0); PC(PGE2/DiMe(11,3)); PC(PGE2/DiMe(11,5)); PC(PGE2/DiMe(13,5)); PC(PGE2/DiMe(9,3)); PC(PGE2/DiMe(9,5)); PC(PGE2/P-16:0); PC(PGE2/P-18:0); PC(PGE2/P-18:1(11Z)); PC(PGE2/P-18:1(9Z)); PC(PGF1alpha/14:0); PC(PGF1alpha/14:1(9Z)); PC(PGF1alpha/15:0); PC(PGF1alpha/16:0); PC(PGF1alpha/16:1(9Z)); PC(PGF1alpha/17:0); PC(PGF1alpha/18:0); PC(PGF1alpha/18:1(11Z)); PC(PGF1alpha/18:1(9Z)); PC(PGF1alpha/18:2(9Z,12Z)); PC(PGF1alpha/18:3(6Z,9Z,12Z)); PC(PGF1alpha/18:3(9Z,12Z,15Z)); PC(PGF1alpha/18:4(6Z,9Z,12Z,15Z)); PC(PGF1alpha/20:0); PC(PGF1alpha/20:1(11Z)); PC(PGF1alpha/20:2(11Z,14Z)); PC(PGF1alpha/20:3(5Z,8Z,11Z)); PC(PGF1alpha/20:3(8Z,11Z,14Z)); PC(PGF1alpha/20:4(5Z,8Z,11Z,14Z)); PC(PGF1alpha/20:4(8Z,11Z,14Z,17Z)); PC(PGF1alpha/20:5(5Z,8Z,11Z,14Z,17Z)); PC(PGF1alpha/22:0); PC(PGF1alpha/22:1(13Z)); PC(PGF1alpha/22:2(13Z,16Z)); PC(PGF1alpha/22:3(10Z,13Z,16Z)); PC(PGF1alpha/22:4(7Z,10Z,13Z,16Z)); PC(PGF1alpha/22:5(4Z,7Z,10Z,13Z,16Z)); PC(PGF1alpha/22:5(7Z,10Z,13Z,16Z,19Z)); PC(PGF1alpha/22:6(4Z,7Z,10Z,13Z,16Z,19Z)); PC(PGF1alpha/24:0); PC(PGF1alpha/24:1(15Z)); PC(PGF1alpha/2:0); PC(PGF1alpha/DiMe(11,3)); PC(PGF1alpha/DiMe(11,5)); PC(PGF1alpha/DiMe(13,5)); PC(PGF1alpha/DiMe(9,3)); PC(PGF1alpha/DiMe(9,5)); PC(PGF1alpha/P-16:0); PC(PGF1alpha/P-18:0); PC(PGF1alpha/P-18:1(11Z)); PC(PGF1alpha/P-18:1(9Z)); PC(PGF2alpha/14:0); PC(PGF2alpha/14:1(9Z)); PC(PGF2alpha/15:0); PC(PGF2alpha/16:0); PC(PGF2alpha/16:1(9Z)); PC(PGF2alpha/17:0); PC(PGF2alpha/18:0); PC(PGF2alpha/18:1(11Z)); PC(PGF2alpha/18:1(9Z)); PC(PGF2alpha/18:2(9Z,12Z)); PC(PGF2alpha/18:3(6Z,9Z,12Z)); PC(PGF2alpha/18:3(9Z,12Z,15Z)); PC(PGF2alpha/18:4(6Z,9Z,12Z,15Z)); PC(PGF2alpha/20:0); PC(PGF2alpha/20:1(11Z)); PC(PGF2alpha/20:2(11Z,14Z)); PC(PGF2alpha/20:3(5Z,8Z,11Z)); PC(PGF2alpha/20:3(8Z,11Z,14Z)); PC(PGF2alpha/20:4(5Z,8Z,11Z,14Z)); PC(PGF2alpha/20:4(8Z,11Z,14Z,17Z)); PC(PGF2alpha/20:5(5Z,8Z,11Z,14Z,17Z)); PC(PGF2alpha/22:0); PC(PGF2alpha/22:1(13Z)); PC(PGF2alpha/22:2(13Z,16Z)); PC(PGF2alpha/22:3(10Z,13Z,16Z)); PC(PGF2alpha/22:4(7Z,10Z,13Z,16Z)); PC(PGF2alpha/22:5(4Z,7Z,10Z,13Z,16Z)); PC(PGF2alpha/22:5(7Z,10Z,13Z,16Z,19Z)); PC(PGF2alpha/22:6(4Z,7Z,10Z,13Z,16Z,19Z)); PC(PGF2alpha/24:0); PC(PGF2alpha/24:1(15Z)); PC(PGF2alpha/2:0); PC(PGF2alpha/DiMe(11,3)); PC(PGF2alpha/DiMe(11,5)); PC(PGF2alpha/DiMe(13,5)); PC(PGF2alpha/DiMe(9,3)); PC(PGF2alpha/DiMe(9,5)); PC(PGF2alpha/P-16:0); PC(PGF2alpha/P-18:0); PC(PGF2alpha/P-18:1(11Z)); PC(PGF2alpha/P-18:1(9Z)); PC(PGJ2/14:0); PC(PGJ2/14:1(9Z)); PC(PGJ2/15:0); PC(PGJ2/16:0); PC(PGJ2/16:1(9Z)); PC(PGJ2/17:0); PC(PGJ2/18:0); PC(PGJ2/18:1(11Z)); PC(PGJ2/18:1(9Z)); PC(PGJ2/18:2(9Z,12Z)); PC(PGJ2/18:3(6Z,9Z,12Z)); PC(PGJ2/18:3(9Z,12Z,15Z)); PC(PGJ2/18:4(6Z,9Z,12Z,15Z)); PC(PGJ2/20:0); PC(PGJ2/20:1(11Z)); PC(PGJ2/20:2(11Z,14Z)); PC(PGJ2/20:3(5Z,8Z,11Z)); PC(PGJ2/20:3(8Z,11Z,14Z)); PC(PGJ2/20:4(5Z,8Z,11Z,14Z)); PC(PGJ2/20:4(8Z,11Z,14Z,17Z)); PC(PGJ2/20:5(5Z,8Z,11Z,14Z,17Z)); PC(PGJ2/22:0); PC(PGJ2/22:1(13Z)); PC(PGJ2/22:2(13Z,16Z)); PC(PGJ2/22:3(10Z,13Z,16Z)); PC(PGJ2/22:4(7Z,10Z,13Z,16Z)); PC(PGJ2/22:5(4Z,7Z,10Z,13Z,16Z)); PC(PGJ2/22:5(7Z,10Z,13Z,16Z,19Z)); PC(PGJ2/22:6(4Z,7Z,10Z,13Z,16Z,19Z)); PC(PGJ2/24:0); PC(PGJ2/24:1(15Z)); PC(PGJ2/2:0); PC(PGJ2/DiMe(11,3)); PC(PGJ2/DiMe(11,5)); PC(PGJ2/DiMe(13,5)); PC(PGJ2/DiMe(9,3)); PC(PGJ2/DiMe(9,5)); PC(PGJ2/P-16:0); PC(PGJ2/P-18:0); PC(PGJ2/P-18:1(11Z)); PC(PGJ2/P-18:1(9Z)); PC(TXB2/14:0); PC(TXB2/14:1(9Z)); PC(TXB2/15:0); PC(TXB2/16:0); PC(TXB2/16:1(9Z)); PC(TXB2/17:0); PC(TXB2/18:0); PC(TXB2/18:1(11Z)); PC(TXB2/18:1(9Z)); PC(TXB2/18:2(9Z,12Z)); PC(TXB2/18:3(6Z,9Z,12Z)); PC(TXB2/18:3(9Z,12Z,15Z)); PC(TXB2/18:4(6Z,9Z,12Z,15Z)); PC(TXB2/20:0); PC(TXB2/20:1(11Z)); PC(TXB2/20:2(11Z,14Z)); PC(TXB2/20:3(5Z,8Z,11Z)); PC(TXB2/20:3(8Z,11Z,14Z)); PC(TXB2/20:4(5Z,8Z,11Z,14Z)); PC(TXB2/20:4(8Z,11Z,14Z,17Z)); PC(TXB2/20:5(5Z,8Z,11Z,14Z,17Z)); PC(TXB2/22:0); PC(TXB2/22:1(13Z)); PC(TXB2/22:2(13Z,16Z)); PC(TXB2/22:3(10Z,13Z,16Z)); PC(TXB2/22:4(7Z,10Z,13Z,16Z)); PC(TXB2/22:5(4Z,7Z,10Z,13Z,16Z)); PC(TXB2/22:5(7Z,10Z,13Z,16Z,19Z)); PC(TXB2/22:6(4Z,7Z,10Z,13Z,16Z,19Z)); PC(TXB2/24:0); PC(TXB2/24:1(15Z)); PC(TXB2/2:0); PC(TXB2/DiMe(11,3)); PC(TXB2/DiMe(11,5)); PC(TXB2/DiMe(13,5)); PC(TXB2/DiMe(9,3)); PC(TXB2/DiMe(9,5)); PC(TXB2/P-16:0); PC(TXB2/P-18:0); PC(TXB2/P-18:1(11Z)); PC(TXB2/P-18:1(9Z))

## Gene Ontology
Component: intracellular; cell part
Process: transport; establishment of localization

## References
PMID 15489334, PMID 19608861, PMID 10591208, PMID 18083107, PMID 15461802, PMID 8541325

Protein: Phosphatidylinositol transfer protein beta isoform (gene PITPNB, UniProt P48739, HMDBP01672, locus 22q12.1); also called PI-TP-beta, PtdIns transfer protein beta, PtdInsTP beta (part 10 of 10)